Fructose and mannose metabolism in an organism or community that the file does not name
Subsystem of SRR9220386.asm1 (Gibbons-Lab/2021_microbiome_course_data), a genome-scale metabolic model of an organism or community that the file does not name. It holds 9 reactions and 8 genes.
The model file names no subsystems; reactions are grouped by the subsystem or pathway that their identifiers have in BiGG, VMH, KEGG or MetaCyc, so a group may be only a fragment of its pathway.

1. A6PAG
   ATP + D-Galactose → ADP + D-Galactose 6-phosphate + H+  (cytosol)
   Genes: k141_10_104

2. A6PAG2
   ATP + Beta D-Galactose → ADP + D-Galactose 6-phosphate + H+  (cytosol)
   Genes: k141_10_104

3. ABFPT2
   ATP + Beta-D-fructose → ADP + D-Fructose 6-phosphate + H+  (cytosol)

4. CD6P
   CTP + D-Fructose 6-phosphate → CDP + D-Fructose 1,6-bisphosphate + H+  (cytosol)
   Genes: k141_35_8

5. ID6P
   D-Fructose 6-phosphate + ITP → D-Fructose 1,6-bisphosphate + H+ + IDP  (cytosol)
   Genes: k141_35_8

6. UTP:D-fructose-6-phosphate 1-phosphotransferase EC:2.7.1.11 (r0191)
   D-Fructose 6-phosphate + UTP → D-Fructose 1,6-bisphosphate + H+ + UDP  (cytosol)
   Genes: k141_35_8

7. D Fructose 1 phosphate D glyceraldehyde 3 phosphate lyase (FBA2), EC 4.1.2.13
   D-Fructose 1-phosphate ⇌ Dihydroxyacetone phosphate + D-Glyceraldehyde  (cytosol)
   Genes: k141_25_17 or k141_25_24 or k141_42_116

8. L-rhamnose transport via proton symport (RMNt)
   H+ [extracellular space] + L-Rhamnose [extracellular space] → H+ [cytosol] + L-Rhamnose [cytosol]
   Genes: k141_0_28

9. D sorbitol dehydrogenase  D fructose producing (SBTD_D2), EC 1.1.1.14, 1.1.1.15
   NAD+ + D-Sorbitol → D-Fructose + H+ + NADH  (cytosol)
   Genes: k141_33_45 or k141_38_5